Glycolysis / Gluconeogenesis in Odoribacter splanchnicus
Subsystem of 28118.0 (lanl/friendlyNets), a genome-scale metabolic model of Odoribacter splanchnicus. It holds 13 reactions and 19 genes.
The model file names no subsystems; reactions are grouped by the subsystem or pathway that their identifiers have in BiGG, VMH, KEGG or MetaCyc, so a group may be only a fragment of its pathway.

1. ATP:oxaloacetate carboxy-lyase (transphosphorylating;phosphoenolpyruvate-forming), EC 4.1.1.49
   Oxaloacetate + ATP => CO2 + Phosphoenolpyruvate + ADP  (cytosol)
   Genes: SNV36421.1

2. 2-phospho-D-glycerate hydro-lyase (phosphoenolpyruvate-forming), EC 4.2.1.11
   2-Phospho-D-glycerate <=> H2O + Phosphoenolpyruvate  (cytosol)
   Genes: SNV39009.1

3. ATP:pyruvate 2-O-phosphotransferase, EC 2.7.1.40
   ATP + Pyruvate => ADP + Phosphoenolpyruvate + H+  (cytosol)
   Genes: SNV35573.1

4. D-Glyceraldehyde-3-phosphate:NAD+ oxidoreductase(phosphorylating), EC 1.2.1.12, 1.2.1.59
   NAD + Phosphate + Glyceraldehyde3-phosphate <=> 1,3-Bisphospho-D-glycerate + NADH + H+  (cytosol)
   Genes: SNV24424.1 or SNV24413.1

5. ATP:3-phospho-D-glycerate 1-phosphotransferase, EC 2.7.2.3
   ATP + 3-Phosphoglycerate <=> ADP + 1,3-Bisphospho-D-glycerate  (cytosol)
   Genes: SNV42093.1

6. beta-D-Glucose 6-phosphate ketol-isomerase, EC 5.3.1.9
   beta-D-Glucose 6-phosphate <=> D-fructose-6-phosphate  (cytosol)
   Genes: SNV27892.1

7. D-glyceraldehyde-3-phosphate aldose-ketose-isomerase, EC 5.3.1.1
   Glyceraldehyde3-phosphate <=> Glycerone-phosphate  (cytosol)
   Genes: SNV30923.1

8. 2-Phospho-D-glycerate 2,3-phosphomutase, EC 5.4.2.1, 5.4.2.11, 5.4.2.12
   2-Phospho-D-glycerate <=> 3-Phosphoglycerate  (cytosol)
   Genes: SNV28153.1 or SNV45240.1

9. pyruvate:thiamin diphosphate acetaldehydetransferase (decarboxylating), EC 1.2.4.1, 2.2.1.6, 4.1.1.1
   Pyruvate + TPP + H+ => 2-Hydroxyethyl-ThPP + CO2  (cytosol)
   Genes: SNV42442.1 and (SNV42448.1 or SNV26683.1)

10. alpha-D-Glucose 1-phosphate 1,6-phosphomutase, EC 5.4.2.2, 5.4.2.5
   Glucose-1-phosphate <=> D-glucose-6-phosphate  (cytosol)
   Genes: SNV36620.1

11. Acetaldehyde:NADP+ oxidoreductase, EC 1.2.1.3, 1.2.1.4, 1.2.1.5
   H2O + NADP + Acetaldehyde <=> NADPH + Acetate + 2 H+  (cytosol)
   Genes: SNV41071.1

12. Acetate:CoA ligase (ADP-forming), EC 6.2.1.13
   Acetate + ATP + CoA => Acetyl-CoA + ADP + Phosphate  (cytosol)
   Genes: SNV40041.1

13. D-glucose 1-epimerase, EC 5.1.3.3
   D-Glucose <=> beta-D-Glucose  (cytosol)
   Genes: SNV24337.1 or SNV37711.1 or SNV25554.1

Genes: SNV36421.1, SNV40041.1, SNV35573.1, SNV24424.1, SNV24413.1, SNV27892.1, SNV30923.1, SNV42093.1, SNV28153.1, SNV45240.1, SNV42442.1, SNV42448.1, SNV26683.1, SNV39009.1, SNV36620.1, SNV41071.1, SNV24337.1, SNV37711.1, SNV25554.1